AGORA2 Sarcina nov ERR1203932: Fructose and mannose metabolism
Organism: Sarcina nov ERR1203932
9 reactions and 11 genes.

1. D-Fructose 1-Phosphate D-Glyceraldehyde-3-Phosphate-Lyase (FBA2), EC 4.1.2.13
   D-Fructose 1-phosphate <-> Dihydroxyacetone phosphate + D-Glyceraldehyde  (cytosol)
   Genes: ERR1203932.contigs.RAST.CDS.1449

2. L-fucose isomerase (FCI), EC 5.3.1.25
   L-fucose <-> L-fuculose  (cytosol)
   Genes: ERR1203932.contigs.RAST.CDS.1938

3. L-fuculokinase (FCLK), EC 2.7.1.51
   ATP + L-fuculose -> ADP + L-Fuculose 1-phosphate + proton  (cytosol)
   Genes: ERR1203932.contigs.RAST.CDS.1939

4. mannose-1-phosphate guanylyltransferase (MAN1PT), EC 2.7.7.13
   GTP + proton + D-Mannose 1-phosphate -> GDP-alpha-D-mannose(2-) + Diphosphate  (cytosol)
   Genes: ERR1203932.contigs.RAST.CDS.1048

5. Mannose-1-Phosphate Guanylyltransferase (GDP) (MAN1PT2), EC 2.7.7.22
   GDP + proton + D-Mannose 1-phosphate -> GDP-alpha-D-mannose(2-) + hydrogenphosphate  (cytosol)
   Genes: ERR1203932.contigs.RAST.CDS.165

6. Mannose-6-Phosphate Isomerase (MAN6PI), EC 5.3.1.8
   D-Mannose 6-phosphate <-> D-Fructose 6-phosphate  (cytosol)
   Genes: ERR1203932.contigs.RAST.CDS.2284

7. Alpha-galactosidase (EC 3.2.1.22) (MANA4)
   Water + mannotriose (beta-1,4) <-> D-Galactose + Melibiose  (cytosol)
   Genes: ERR1203932.contigs.RAST.CDS.627 or ERR1203932.contigs.RAST.CDS.802

8. D-Sorbitol Dehydrogenase (D-Fructose Producing) (SBTD_D2), EC 1.1.1.14, 1.1.1.15
   Nicotinamide adenine dinucleotide + D-glucitol -> D-Fructose + proton + Nicotinamide adenine dinucleotide - reduced  (cytosol)
   Genes: ERR1203932.contigs.RAST.CDS.1667

9. Hexokinase (D-Fructose:ATP) (HEX7), EC 2.7.1.1, 2.7.1.4
   ATP + D-Fructose -> ADP + D-Fructose 6-phosphate + proton  (cytosol)
   Genes: ERR1203932.contigs.RAST.CDS.1215 or ERR1203932.contigs.RAST.CDS.1669

Genes: ERR1203932.contigs.RAST.CDS.1449, ERR1203932.contigs.RAST.CDS.1938, ERR1203932.contigs.RAST.CDS.1939, ERR1203932.contigs.RAST.CDS.1215, ERR1203932.contigs.RAST.CDS.1669, ERR1203932.contigs.RAST.CDS.1048, ERR1203932.contigs.RAST.CDS.165, ERR1203932.contigs.RAST.CDS.2284, ERR1203932.contigs.RAST.CDS.627, ERR1203932.contigs.RAST.CDS.802, ERR1203932.contigs.RAST.CDS.1667